One subsystem of AGORA 1.03 Parabacteroides merdae ATCC 43184, a genome-scale metabolic model of Parabacteroides merdae ATCC 43184: 18 reactions and 18 genes.

1. Aconitase, EC 4.2.1.3
   Citrate ⇌ Isocitrate  (cytosol)
   Genes: 411477.4.peg.2545

2. aconitase (half-reaction B, Isocitrate hydro-lyase), EC 4.2.1.3
   cis-Aconitate + H2O ⇌ Isocitrate  (cytosol)
   Genes: 411477.4.peg.2545

3. Isocitrate Dehydrogenase (NADP)
   Isocitrate + NADP+ → 2-Oxoglutarate + CO2 + NADPH  (cytosol)
   Genes: 411477.4.peg.2546

4. 2-oxoglutarate synthase (rev)
   CO2 + Reduced ferredoxin + Succinyl-CoA ⇌ 2-Oxoglutarate + CoA + Oxidized ferredoxin + H+  (cytosol)
   Genes: (411477.4.peg.2766 and 411477.4.peg.2767) or (411477.4.peg.847 and 411477.4.peg.848 and 411477.4.peg.850 and 411477.4.peg.851)

5. aconitase (half-reaction A, Citrate hydro-lyase), EC 4.2.1.3
   Citrate ⇌ cis-Aconitate + H2O  (cytosol)
   Genes: 411477.4.peg.2545

6. Oxaloacetate synthase, reversible
   Citrate + CoA + H+ ⇌ Acetyl-CoA + H2O + Oxaloacetate  (cytosol)
   Genes: 411477.4.peg.2547

7. Malate Dehydrogenase, EC 1.1.1.299, 1.1.1.37
   (S)-malate(2-) + NAD+ ⇌ H+ + NADH + Oxaloacetate  (cytosol)
   Genes: 411477.4.peg.1946 or 411477.4.peg.3150

8. phosphoenolpyruvate carboxykinase
   ATP + Oxaloacetate ⇌ ADP + CO2 + Phosphoenolpyruvate  (cytosol)
   Genes: 411477.4.peg.2771

9. pyruvate carboxylase, EC 6.4.1.1
   ATP + Bicarbonate + pyruvate → ADP + H+ + Oxaloacetate + phosphate  (cytosol)
   Genes: 411477.4.peg.3037 or 411477.4.peg.880

10. succinate dehyrdogenase
   FADH2 + Ubiquinone-8 ⇌ FAD + Ubiquinol-8  (cytosol)
   Genes: 411477.4.peg.116 and 411477.4.peg.117

11. fumarate reductase
   Fumarate + Menaquinol 8 → Menaquinone 8 + Succinate  (cytosol)
   Genes: 411477.4.peg.116 and 411477.4.peg.117

12. succinate dehydrogenase (irreversible) (menaquinone8)
   Menaquinone 8 + Succinate → Fumarate + Menaquinol 8  (cytosol)
   Genes: 411477.4.peg.116 and 411477.4.peg.117 and 411477.4.peg.118

13. fumarate reductase, EC 1.3.99.1
   2-Demethylmenaquinol 8 + Fumarate → 2-Demethylmenaquinone 8 + Succinate  (cytosol)
   Genes: 411477.4.peg.116 and 411477.4.peg.117

14. succinate dehydrogenase, EC 1.3.5.1
   FAD + Succinate ⇌ FADH2 + Fumarate  (cytosol)
   Genes: 411477.4.peg.116 and 411477.4.peg.117

15. fumarate reductase
   Fumarate + Ubiquinol-8 → Ubiquinone-8 + Succinate  (cytosol)

16. succinate dehydrogenase (irreversible)
   Ubiquinone-8 + Succinate → Fumarate + Ubiquinol-8  (cytosol)
   Genes: 411477.4.peg.116 and 411477.4.peg.117

17. Fumarase, EC 4.2.1.2
   Fumarate + H2O ⇌ (S)-malate(2-)  (cytosol)
   Genes: 411477.4.peg.984

18. succinyl-CoA synthetase (ADP-forming), EC 6.2.1.5
   ATP + CoA + Succinate ⇌ ADP + phosphate + Succinyl-CoA  (cytosol)

Genes: 411477.4.peg.2545, 411477.4.peg.116, 411477.4.peg.117, 411477.4.peg.984, 411477.4.peg.2546, 411477.4.peg.1946, 411477.4.peg.3150, 411477.4.peg.2547, 411477.4.peg.2766, 411477.4.peg.2767, 411477.4.peg.847, 411477.4.peg.848, 411477.4.peg.850, 411477.4.peg.851, 411477.4.peg.3037, 411477.4.peg.880, 411477.4.peg.2771, 411477.4.peg.118

Subsystem: Citric acid cycle